Polyketide sugar unit biosynthesis in Escherichia coli O83:H1 (strain NRG 857C / AIEC)
Subsystem of Path2Models BMID000000142659, a genome-scale metabolic model of Escherichia coli O83:H1 (strain NRG 857C / AIEC). It holds 2 reactions and 4 genes.
The model assigns no subsystems; reactions are grouped by the KEGG pathway of their KEGG reaction, so a group may be only a fragment of its pathway. Arrows are two-way because the pipeline did not curate directions.

reaction | equation | compartment | EC | gene rule | PMID
dTDPglucose 4,6-hydro-lyase | H2O + dTDP-4-dehydro-6-deoxy-alpha-D-glucose ⇌ dTDP-alpha-D-glucose | intracellular | 4.2.1.46 | NRG857_18815 or MetaCyc_GI9V_3817_MONOMER | -
dTTP:alpha-D-glucose-1-phosphate thymidylyltransferase | H(+) + diphosphate(3-) + dTDP-alpha-D-glucose ⇌ H(+) + dTTP(3-) + alpha-D-glucose 1-phosphate(2-) | intracellular | 2.7.7.24, 2.7.7.33 | NRG857_18820 or MetaCyc_GI9V_3818_MONOMER | -

Genes: NRG857_18815, MetaCyc_GI9V_3817_MONOMER, NRG857_18820, MetaCyc_GI9V_3818_MONOMER